One subsystem of The Consensus Genome-Scale Metabolic Model of Yeast (hongzhonglu/digital_cell_course), a genome-scale metabolic model of Saccharomyces cerevisiae S288C: 188 reactions (part 2 of 2).

96. triglyceride (1-16:0, 2-18:1, 3-18:1) [endoplasmic reticulum membrane] SLIME rxn
   triglyceride (1-16:0, 2-18:1, 3-18:1) [endoplasmic reticulum membrane] -> 0.859411 triglyceride backbone [endoplasmic reticulum membrane] + 0.256429 C16:0 chain [cytoplasm] + 0.564934 C18:1 chain [cytoplasm]
   Note: pseudo-reaction part of the SLIMEr formalism (PR #112); units in mg/gDWh

97. triglyceride (1-16:1, 2-16:1, 3-18:1) [endoplasmic reticulum membrane] SLIME rxn
   triglyceride (1-16:1, 2-16:1, 3-18:1) [endoplasmic reticulum membrane] -> 0.829342 triglyceride backbone [endoplasmic reticulum membrane] + 0.508826 C16:1 chain [cytoplasm] + 0.282467 C18:1 chain [cytoplasm]
   Note: pseudo-reaction part of the SLIMEr formalism (PR #112); units in mg/gDWh

98. triglyceride (1-16:1, 2-18:1, 3-18:1) [endoplasmic reticulum membrane] SLIME rxn
   triglyceride (1-16:1, 2-18:1, 3-18:1) [endoplasmic reticulum membrane] -> 0.857395 triglyceride backbone [endoplasmic reticulum membrane] + 0.254413 C16:1 chain [cytoplasm] + 0.564934 C18:1 chain [cytoplasm]
   Note: pseudo-reaction part of the SLIMEr formalism (PR #112); units in mg/gDWh

99. triglyceride (1-18:0, 2-16:1, 3-18:1) [endoplasmic reticulum membrane] SLIME rxn
   triglyceride (1-18:0, 2-16:1, 3-18:1) [endoplasmic reticulum membrane] -> 0.859411 triglyceride backbone [endoplasmic reticulum membrane] + 0.254413 C16:1 chain [cytoplasm] + 0.284483 C18:0 chain [cytoplasm] + 0.282467 C18:1 chain [cytoplasm]
   Note: pseudo-reaction part of the SLIMEr formalism (PR #112); units in mg/gDWh

100. triglyceride (1-18:0, 2-18:1, 3-18:1) [endoplasmic reticulum membrane] SLIME rxn
   triglyceride (1-18:0, 2-18:1, 3-18:1) [endoplasmic reticulum membrane] -> 0.887465 triglyceride backbone [endoplasmic reticulum membrane] + 0.284483 C18:0 chain [cytoplasm] + 0.564934 C18:1 chain [cytoplasm]
   Note: pseudo-reaction part of the SLIMEr formalism (PR #112); units in mg/gDWh

101. triglyceride (1-18:1, 2-16:1, 3-18:1) [endoplasmic reticulum membrane] SLIME rxn
   triglyceride (1-18:1, 2-16:1, 3-18:1) [endoplasmic reticulum membrane] -> 0.857395 triglyceride backbone [endoplasmic reticulum membrane] + 0.254413 C16:1 chain [cytoplasm] + 0.564934 C18:1 chain [cytoplasm]
   Note: pseudo-reaction part of the SLIMEr formalism (PR #112); units in mg/gDWh

102. triglyceride (1-18:1, 2-18:1, 3-18:1) [endoplasmic reticulum membrane] SLIME rxn
   triglyceride (1-18:1, 2-18:1, 3-18:1) [endoplasmic reticulum membrane] -> 0.885449 triglyceride backbone [endoplasmic reticulum membrane] + 0.8474 C18:1 chain [cytoplasm]
   Note: pseudo-reaction part of the SLIMEr formalism (PR #112); units in mg/gDWh

103. ceramide-1 (C24) [Golgi] SLIME rxn
   ceramide-1 (C24) [Golgi] -> 0.652142 ceramide backbone [Golgi] + 0.284483 C18:0 chain [cytoplasm] + 0.368644 C24:0 chain [cytoplasm]
   Note: pseudo-reaction part of the SLIMEr formalism (PR #112); units in mg/gDWh

104. ceramide-1 (C26) [Golgi] SLIME rxn
   ceramide-1 (C26) [Golgi] -> 0.680196 ceramide backbone [Golgi] + 0.284483 C18:0 chain [cytoplasm] + 0.396698 C26:0 chain [cytoplasm]
   Note: pseudo-reaction part of the SLIMEr formalism (PR #112); units in mg/gDWh

105. ceramide-2 (C24) [Golgi] SLIME rxn
   ceramide-2 (C24) [Golgi] -> 0.668141 ceramide backbone [Golgi] + 0.284483 C18:0 chain [cytoplasm] + 0.368644 C24:0 chain [cytoplasm]
   Note: pseudo-reaction part of the SLIMEr formalism (PR #112); units in mg/gDWh

106. ceramide-2 (C26) [Golgi] SLIME rxn
   ceramide-2 (C26) [Golgi] -> 0.696195 ceramide backbone [Golgi] + 0.284483 C18:0 chain [cytoplasm] + 0.396698 C26:0 chain [cytoplasm]
   Note: pseudo-reaction part of the SLIMEr formalism (PR #112); units in mg/gDWh

107. ceramide-2' (C24) [Golgi] SLIME rxn
   ceramide-2' (C24) [Golgi] -> 0.668141 ceramide backbone [Golgi] + 0.284483 C18:0 chain [cytoplasm] + 0.368644 C24:0 chain [cytoplasm]
   Note: pseudo-reaction part of the SLIMEr formalism (PR #112); units in mg/gDWh

108. ceramide-2' (C26) [Golgi] SLIME rxn
   ceramide-2' (C26) [Golgi] -> 0.696195 ceramide backbone [Golgi] + 0.284483 C18:0 chain [cytoplasm] + 0.396698 C26:0 chain [cytoplasm]
   Note: pseudo-reaction part of the SLIMEr formalism (PR #112); units in mg/gDWh

109. ceramide-3 (C24) [Golgi] SLIME rxn
   ceramide-3 (C24) [Golgi] -> 0.684141 ceramide backbone [Golgi] + 0.284483 C18:0 chain [cytoplasm] + 0.368644 C24:0 chain [cytoplasm]
   Note: pseudo-reaction part of the SLIMEr formalism (PR #112); units in mg/gDWh

110. ceramide-3 (C26) [Golgi] SLIME rxn
   ceramide-3 (C26) [Golgi] -> 0.712194 ceramide backbone [Golgi] + 0.284483 C18:0 chain [cytoplasm] + 0.396698 C26:0 chain [cytoplasm]
   Note: pseudo-reaction part of the SLIMEr formalism (PR #112); units in mg/gDWh

111. ceramide-4 (C24) [Golgi] SLIME rxn
   ceramide-4 (C24) [Golgi] -> 0.70014 ceramide backbone [Golgi] + 0.284483 C18:0 chain [cytoplasm] + 0.368644 C24:0 chain [cytoplasm]
   Note: pseudo-reaction part of the SLIMEr formalism (PR #112); units in mg/gDWh

112. ceramide-4 (C26) [Golgi] SLIME rxn
   ceramide-4 (C26) [Golgi] -> 0.728194 ceramide backbone [Golgi] + 0.284483 C18:0 chain [cytoplasm] + 0.396698 C26:0 chain [cytoplasm]
   Note: pseudo-reaction part of the SLIMEr formalism (PR #112); units in mg/gDWh

113. phytosphingosine [endoplasmic reticulum] SLIME rxn
   phytosphingosine [endoplasmic reticulum] -> 0.317513 long-chain base backbone [endoplasmic reticulum] + 0.284483 C18:0 chain [cytoplasm]
   Note: pseudo-reaction part of the SLIMEr formalism (PR #112); units in mg/gDWh

114. phytosphingosine 1-phosphate [endoplasmic reticulum] SLIME rxn
   phytosphingosine 1-phosphate [endoplasmic reticulum] -> 0.397493 long-chain base phosphate backbone [endoplasmic reticulum] + 0.284483 C18:0 chain [cytoplasm]
   Note: pseudo-reaction part of the SLIMEr formalism (PR #112); units in mg/gDWh

115. sphinganine [endoplasmic reticulum] SLIME rxn
   sphinganine [endoplasmic reticulum] -> 0.302521 long-chain base backbone [endoplasmic reticulum] + 0.284483 C18:0 chain [cytoplasm]
   Note: pseudo-reaction part of the SLIMEr formalism (PR #112); units in mg/gDWh

116. sphinganine 1-phosphate [endoplasmic reticulum] SLIME rxn
   sphinganine 1-phosphate [endoplasmic reticulum] -> 0.380485 long-chain base phosphate backbone [endoplasmic reticulum] + 0.284483 C18:0 chain [cytoplasm]
   Note: pseudo-reaction part of the SLIMEr formalism (PR #112); units in mg/gDWh

117. phosphatidate (1-16:0, 2-16:1) [endoplasmic reticulum membrane] SLIME rxn
   phosphatidate (1-16:0, 2-16:1) [endoplasmic reticulum membrane] -> 0.64487 phosphatidate backbone [endoplasmic reticulum membrane] + 0.256429 C16:0 chain [cytoplasm] + 0.254413 C16:1 chain [cytoplasm]
   Note: pseudo-reaction part of the SLIMEr formalism (PR #112); units in mg/gDWh

118. phosphatidate (1-16:0, 2-18:1) [endoplasmic reticulum membrane] SLIME rxn
   phosphatidate (1-16:0, 2-18:1) [endoplasmic reticulum membrane] -> 0.67494 phosphatidate backbone [endoplasmic reticulum membrane] + 0.256429 C16:0 chain [cytoplasm] + 0.282467 C18:1 chain [cytoplasm]
   Note: pseudo-reaction part of the SLIMEr formalism (PR #112); units in mg/gDWh

119. phosphatidate (1-16:1, 2-16:1) [endoplasmic reticulum membrane] SLIME rxn
   phosphatidate (1-16:1, 2-16:1) [endoplasmic reticulum membrane] -> 0.64487 phosphatidate backbone [endoplasmic reticulum membrane] + 0.508826 C16:1 chain [cytoplasm]
   Note: pseudo-reaction part of the SLIMEr formalism (PR #112); units in mg/gDWh

120. phosphatidate (1-16:1, 2-18:1) [endoplasmic reticulum membrane] SLIME rxn
   phosphatidate (1-16:1, 2-18:1) [endoplasmic reticulum membrane] -> 0.672924 phosphatidate backbone [endoplasmic reticulum membrane] + 0.254413 C16:1 chain [cytoplasm] + 0.282467 C18:1 chain [cytoplasm]
   Note: pseudo-reaction part of the SLIMEr formalism (PR #112); units in mg/gDWh

121. phosphatidate (1-18:0, 2-16:1) [endoplasmic reticulum membrane] SLIME rxn
   phosphatidate (1-18:0, 2-16:1) [endoplasmic reticulum membrane] -> 0.67494 phosphatidate backbone [endoplasmic reticulum membrane] + 0.254413 C16:1 chain [cytoplasm] + 0.284483 C18:0 chain [cytoplasm]
   Note: pseudo-reaction part of the SLIMEr formalism (PR #112); units in mg/gDWh

122. phosphatidate (1-18:0, 2-18:1) [endoplasmic reticulum membrane] SLIME rxn
   phosphatidate (1-18:0, 2-18:1) [endoplasmic reticulum membrane] -> 0.702993 phosphatidate backbone [endoplasmic reticulum membrane] + 0.284483 C18:0 chain [cytoplasm] + 0.282467 C18:1 chain [cytoplasm]
   Note: pseudo-reaction part of the SLIMEr formalism (PR #112); units in mg/gDWh

123. phosphatidate (1-18:1, 2-16:1) [endoplasmic reticulum membrane] SLIME rxn
   phosphatidate (1-18:1, 2-16:1) [endoplasmic reticulum membrane] -> 0.672924 phosphatidate backbone [endoplasmic reticulum membrane] + 0.254413 C16:1 chain [cytoplasm] + 0.282467 C18:1 chain [cytoplasm]
   Note: pseudo-reaction part of the SLIMEr formalism (PR #112); units in mg/gDWh

124. phosphatidate (1-18:1, 2-18:1) [endoplasmic reticulum membrane] SLIME rxn
   phosphatidate (1-18:1, 2-18:1) [endoplasmic reticulum membrane] -> 0.700978 phosphatidate backbone [endoplasmic reticulum membrane] + 0.564934 C18:1 chain [cytoplasm]
   Note: pseudo-reaction part of the SLIMEr formalism (PR #112); units in mg/gDWh

125. diglyceride (1-16:0, 2-16:1) [endoplasmic reticulum membrane] SLIME rxn
   diglyceride (1-16:0, 2-16:1) [endoplasmic reticulum membrane] -> 0.568922 diglyceride backbone [endoplasmic reticulum membrane] + 0.256429 C16:0 chain [cytoplasm] + 0.254413 C16:1 chain [cytoplasm]
   Note: pseudo-reaction part of the SLIMEr formalism (PR #112); units in mg/gDWh

126. diglyceride (1-16:0, 2-18:1) [endoplasmic reticulum membrane] SLIME rxn
   diglyceride (1-16:0, 2-18:1) [endoplasmic reticulum membrane] -> 0.59496 diglyceride backbone [endoplasmic reticulum membrane] + 0.256429 C16:0 chain [cytoplasm] + 0.282467 C18:1 chain [cytoplasm]
   Note: pseudo-reaction part of the SLIMEr formalism (PR #112); units in mg/gDWh

127. diglyceride (1-16:1, 2-16:1) [endoplasmic reticulum membrane] SLIME rxn
   diglyceride (1-16:1, 2-16:1) [endoplasmic reticulum membrane] -> 0.56489 diglyceride backbone [endoplasmic reticulum membrane] + 0.508826 C16:1 chain [cytoplasm]
   Note: pseudo-reaction part of the SLIMEr formalism (PR #112); units in mg/gDWh

128. diglyceride (1-16:1, 2-18:1) [endoplasmic reticulum membrane] SLIME rxn
   diglyceride (1-16:1, 2-18:1) [endoplasmic reticulum membrane] -> 0.592944 diglyceride backbone [endoplasmic reticulum membrane] + 0.254413 C16:1 chain [cytoplasm] + 0.282467 C18:1 chain [cytoplasm]
   Note: pseudo-reaction part of the SLIMEr formalism (PR #112); units in mg/gDWh

129. diglyceride (1-18:0, 2-16:1) [endoplasmic reticulum membrane] SLIME rxn
   diglyceride (1-18:0, 2-16:1) [endoplasmic reticulum membrane] -> 0.59496 diglyceride backbone [endoplasmic reticulum membrane] + 0.254413 C16:1 chain [cytoplasm] + 0.284483 C18:0 chain [cytoplasm]
   Note: pseudo-reaction part of the SLIMEr formalism (PR #112); units in mg/gDWh

130. diglyceride (1-18:0, 2-18:1) [endoplasmic reticulum membrane] SLIME rxn
   diglyceride (1-18:0, 2-18:1) [endoplasmic reticulum membrane] -> 0.623014 diglyceride backbone [endoplasmic reticulum membrane] + 0.284483 C18:0 chain [cytoplasm] + 0.282467 C18:1 chain [cytoplasm]
   Note: pseudo-reaction part of the SLIMEr formalism (PR #112); units in mg/gDWh

131. diglyceride (1-18:1, 2-16:1) [endoplasmic reticulum membrane] SLIME rxn
   diglyceride (1-18:1, 2-16:1) [endoplasmic reticulum membrane] -> 0.592944 diglyceride backbone [endoplasmic reticulum membrane] + 0.254413 C16:1 chain [cytoplasm] + 0.282467 C18:1 chain [cytoplasm]
   Note: pseudo-reaction part of the SLIMEr formalism (PR #112); units in mg/gDWh

132. diglyceride (1-18:1, 2-18:1) [endoplasmic reticulum membrane] SLIME rxn
   diglyceride (1-18:1, 2-18:1) [endoplasmic reticulum membrane] -> 0.620998 diglyceride backbone [endoplasmic reticulum membrane] + 0.564934 C18:1 chain [cytoplasm]
   Note: pseudo-reaction part of the SLIMEr formalism (PR #112); units in mg/gDWh

133. sn-2-acyl-1-lysophosphatidylinositol (16:1) [endoplasmic reticulum membrane] SLIME rxn
   sn-2-acyl-1-lysophosphatidylinositol (16:1) [endoplasmic reticulum membrane] -> 0.564567 sn-2-acyl-1-lysophosphatidylinositol backbone [endoplasmic reticulum membrane] + 0.254413 C16:1 chain [cytoplasm]
   Note: pseudo-reaction part of the SLIMEr formalism (PR #112); units in mg/gDWh

134. sn-2-acyl-1-lysophosphatidylinositol (18:1) [endoplasmic reticulum membrane] SLIME rxn
   sn-2-acyl-1-lysophosphatidylinositol (18:1) [endoplasmic reticulum membrane] -> 0.592621 sn-2-acyl-1-lysophosphatidylinositol backbone [endoplasmic reticulum membrane] + 0.282467 C18:1 chain [cytoplasm]
   Note: pseudo-reaction part of the SLIMEr formalism (PR #112); units in mg/gDWh

135. phosphatidylglycerol (1-16:0, 2-16:1) [mitochondrial membrane] SLIME rxn
   phosphatidylglycerol (1-16:0, 2-16:1) [mitochondrial membrane] -> 0.720965 phosphatidylglycerol backbone [mitochondrial membrane] + 0.256429 C16:0 chain [cytoplasm] + 0.254413 C16:1 chain [cytoplasm]
   Note: pseudo-reaction part of the SLIMEr formalism (PR #112); units in mg/gDWh

136. phosphatidylglycerol (1-16:1, 2-16:1) [mitochondrial membrane] SLIME rxn
   phosphatidylglycerol (1-16:1, 2-16:1) [mitochondrial membrane] -> 0.71895 phosphatidylglycerol backbone [mitochondrial membrane] + 0.508826 C16:1 chain [cytoplasm]
   Note: pseudo-reaction part of the SLIMEr formalism (PR #112); units in mg/gDWh

137. phosphatidylglycerol (1-18:0, 2-16:1) [mitochondrial membrane] SLIME rxn
   phosphatidylglycerol (1-18:0, 2-16:1) [mitochondrial membrane] -> 0.749019 phosphatidylglycerol backbone [mitochondrial membrane] + 0.254413 C16:1 chain [cytoplasm] + 0.284483 C18:0 chain [cytoplasm]
   Note: pseudo-reaction part of the SLIMEr formalism (PR #112); units in mg/gDWh

138. phosphatidylglycerol (1-18:1, 2-16:1) [mitochondrial membrane] SLIME rxn
   phosphatidylglycerol (1-18:1, 2-16:1) [mitochondrial membrane] -> 0.747003 phosphatidylglycerol backbone [mitochondrial membrane] + 0.254413 C16:1 chain [cytoplasm] + 0.282467 C18:1 chain [cytoplasm]
   Note: pseudo-reaction part of the SLIMEr formalism (PR #112); units in mg/gDWh

139. phosphatidylglycerol (1-16:0, 2-18:1) [mitochondrial membrane] SLIME rxn
   phosphatidylglycerol (1-16:0, 2-18:1) [mitochondrial membrane] -> 0.749019 phosphatidylglycerol backbone [mitochondrial membrane] + 0.256429 C16:0 chain [cytoplasm] + 0.282467 C18:1 chain [cytoplasm]
   Note: pseudo-reaction part of the SLIMEr formalism (PR #112); units in mg/gDWh

140. phosphatidylglycerol (1-16:1, 2-18:1) [mitochondrial membrane] SLIME rxn
   phosphatidylglycerol (1-16:1, 2-18:1) [mitochondrial membrane] -> 0.747003 phosphatidylglycerol backbone [mitochondrial membrane] + 0.254413 C16:1 chain [cytoplasm] + 0.282467 C18:1 chain [cytoplasm]
   Note: pseudo-reaction part of the SLIMEr formalism (PR #112); units in mg/gDWh

141. cardiolipin (1-16:0, 2-16:1, 3-16:0, 4-16:1) [mitochondrial membrane] SLIME rxn
   cardiolipin (1-16:0, 2-16:1, 3-16:0, 4-16:1) [mitochondrial membrane] -> 1.35185 cardiolipin backbone [mitochondrial membrane] + 0.512858 C16:0 chain [cytoplasm] + 0.508826 C16:1 chain [cytoplasm]
   Note: pseudo-reaction part of the SLIMEr formalism (PR #112); units in mg/gDWh

142. cardiolipin (1-16:0, 2-16:1, 3-16:1, 4-16:1) [mitochondrial membrane] SLIME rxn
   cardiolipin (1-16:0, 2-16:1, 3-16:1, 4-16:1) [mitochondrial membrane] -> 1.34782 cardiolipin backbone [mitochondrial membrane] + 0.256429 C16:0 chain [cytoplasm] + 0.763239 C16:1 chain [cytoplasm]
   Note: pseudo-reaction part of the SLIMEr formalism (PR #112); units in mg/gDWh

143. cardiolipin (1-16:0, 2-16:1, 3-18:0, 4-16:1) [mitochondrial membrane] SLIME rxn
   cardiolipin (1-16:0, 2-16:1, 3-18:0, 4-16:1) [mitochondrial membrane] -> 1.37991 cardiolipin backbone [mitochondrial membrane] + 0.256429 C16:0 chain [cytoplasm] + 0.508826 C16:1 chain [cytoplasm] + 0.284483 C18:0 chain [cytoplasm]
   Note: pseudo-reaction part of the SLIMEr formalism (PR #112); units in mg/gDWh

144. cardiolipin (1-16:0, 2-16:1, 3-18:1, 4-16:1) [mitochondrial membrane] SLIME rxn
   cardiolipin (1-16:0, 2-16:1, 3-18:1, 4-16:1) [mitochondrial membrane] -> 1.37587 cardiolipin backbone [mitochondrial membrane] + 0.256429 C16:0 chain [cytoplasm] + 0.508826 C16:1 chain [cytoplasm] + 0.282467 C18:1 chain [cytoplasm]
   Note: pseudo-reaction part of the SLIMEr formalism (PR #112); units in mg/gDWh

145. cardiolipin (1-16:0, 2-16:1, 3-16:0, 4-18:1) [mitochondrial membrane] SLIME rxn
   cardiolipin (1-16:0, 2-16:1, 3-16:0, 4-18:1) [mitochondrial membrane] -> 1.37991 cardiolipin backbone [mitochondrial membrane] + 0.512858 C16:0 chain [cytoplasm] + 0.254413 C16:1 chain [cytoplasm] + 0.282467 C18:1 chain [cytoplasm]
   Note: pseudo-reaction part of the SLIMEr formalism (PR #112); units in mg/gDWh

146. cardiolipin (1-16:0, 2-16:1, 3-16:1, 4-18:1) [mitochondrial membrane] SLIME rxn
   cardiolipin (1-16:0, 2-16:1, 3-16:1, 4-18:1) [mitochondrial membrane] -> 1.37587 cardiolipin backbone [mitochondrial membrane] + 0.256429 C16:0 chain [cytoplasm] + 0.508826 C16:1 chain [cytoplasm] + 0.282467 C18:1 chain [cytoplasm]
   Note: pseudo-reaction part of the SLIMEr formalism (PR #112); units in mg/gDWh

147. cardiolipin (1-16:1, 2-16:1, 3-16:0, 4-16:1) [mitochondrial membrane] SLIME rxn
   cardiolipin (1-16:1, 2-16:1, 3-16:0, 4-16:1) [mitochondrial membrane] -> 1.34984 cardiolipin backbone [mitochondrial membrane] + 0.256429 C16:0 chain [cytoplasm] + 0.763239 C16:1 chain [cytoplasm]
   Note: pseudo-reaction part of the SLIMEr formalism (PR #112); units in mg/gDWh

148. cardiolipin (1-16:1, 2-16:1, 3-16:1, 4-16:1) [mitochondrial membrane] SLIME rxn
   cardiolipin (1-16:1, 2-16:1, 3-16:1, 4-16:1) [mitochondrial membrane] -> 1.3458 cardiolipin backbone [mitochondrial membrane] + 1.01765 C16:1 chain [cytoplasm]
   Note: pseudo-reaction part of the SLIMEr formalism (PR #112); units in mg/gDWh

149. cardiolipin (1-16:1, 2-16:1, 3-18:0, 4-16:1) [mitochondrial membrane] SLIME rxn
   cardiolipin (1-16:1, 2-16:1, 3-18:0, 4-16:1) [mitochondrial membrane] -> 1.37789 cardiolipin backbone [mitochondrial membrane] + 0.763239 C16:1 chain [cytoplasm] + 0.284483 C18:0 chain [cytoplasm]
   Note: pseudo-reaction part of the SLIMEr formalism (PR #112); units in mg/gDWh

150. cardiolipin (1-16:1, 2-16:1, 3-18:1, 4-16:1) [mitochondrial membrane] SLIME rxn
   cardiolipin (1-16:1, 2-16:1, 3-18:1, 4-16:1) [mitochondrial membrane] -> 1.37386 cardiolipin backbone [mitochondrial membrane] + 0.763239 C16:1 chain [cytoplasm] + 0.282467 C18:1 chain [cytoplasm]
   Note: pseudo-reaction part of the SLIMEr formalism (PR #112); units in mg/gDWh

151. cardiolipin (1-16:1, 2-16:1, 3-16:0, 4-18:1) [mitochondrial membrane] SLIME rxn
   cardiolipin (1-16:1, 2-16:1, 3-16:0, 4-18:1) [mitochondrial membrane] -> 1.37789 cardiolipin backbone [mitochondrial membrane] + 0.256429 C16:0 chain [cytoplasm] + 0.508826 C16:1 chain [cytoplasm] + 0.282467 C18:1 chain [cytoplasm]
   Note: pseudo-reaction part of the SLIMEr formalism (PR #112); units in mg/gDWh

152. cardiolipin (1-16:1, 2-16:1, 3-16:1, 4-18:1) [mitochondrial membrane] SLIME rxn
   cardiolipin (1-16:1, 2-16:1, 3-16:1, 4-18:1) [mitochondrial membrane] -> 1.37386 cardiolipin backbone [mitochondrial membrane] + 0.763239 C16:1 chain [cytoplasm] + 0.282467 C18:1 chain [cytoplasm]
   Note: pseudo-reaction part of the SLIMEr formalism (PR #112); units in mg/gDWh

153. cardiolipin (1-18:0, 2-16:1, 3-16:0, 4-16:1) [mitochondrial membrane] SLIME rxn
   cardiolipin (1-18:0, 2-16:1, 3-16:0, 4-16:1) [mitochondrial membrane] -> 1.37991 cardiolipin backbone [mitochondrial membrane] + 0.256429 C16:0 chain [cytoplasm] + 0.508826 C16:1 chain [cytoplasm] + 0.284483 C18:0 chain [cytoplasm]
   Note: pseudo-reaction part of the SLIMEr formalism (PR #112); units in mg/gDWh

154. cardiolipin (1-18:0, 2-16:1, 3-16:1, 4-16:1) [mitochondrial membrane] SLIME rxn
   cardiolipin (1-18:0, 2-16:1, 3-16:1, 4-16:1) [mitochondrial membrane] -> 1.37587 cardiolipin backbone [mitochondrial membrane] + 0.763239 C16:1 chain [cytoplasm] + 0.284483 C18:0 chain [cytoplasm]
   Note: pseudo-reaction part of the SLIMEr formalism (PR #112); units in mg/gDWh

155. cardiolipin (1-18:0, 2-16:1, 3-18:0, 4-16:1) [mitochondrial membrane] SLIME rxn
   cardiolipin (1-18:0, 2-16:1, 3-18:0, 4-16:1) [mitochondrial membrane] -> 1.40796 cardiolipin backbone [mitochondrial membrane] + 0.508826 C16:1 chain [cytoplasm] + 0.568965 C18:0 chain [cytoplasm]
   Note: pseudo-reaction part of the SLIMEr formalism (PR #112); units in mg/gDWh

156. cardiolipin (1-18:0, 2-16:1, 3-18:1, 4-16:1) [mitochondrial membrane] SLIME rxn
   cardiolipin (1-18:0, 2-16:1, 3-18:1, 4-16:1) [mitochondrial membrane] -> 1.40393 cardiolipin backbone [mitochondrial membrane] + 0.508826 C16:1 chain [cytoplasm] + 0.284483 C18:0 chain [cytoplasm] + 0.282467 C18:1 chain [cytoplasm]
   Note: pseudo-reaction part of the SLIMEr formalism (PR #112); units in mg/gDWh

157. cardiolipin (1-18:0, 2-16:1, 3-16:0, 4-18:1) [mitochondrial membrane] SLIME rxn
   cardiolipin (1-18:0, 2-16:1, 3-16:0, 4-18:1) [mitochondrial membrane] -> 1.40796 cardiolipin backbone [mitochondrial membrane] + 0.256429 C16:0 chain [cytoplasm] + 0.254413 C16:1 chain [cytoplasm] + 0.284483 C18:0 chain [cytoplasm] + 0.282467 C18:1 chain [cytoplasm]
   Note: pseudo-reaction part of the SLIMEr formalism (PR #112); units in mg/gDWh

158. cardiolipin (1-18:0, 2-16:1, 3-16:1, 4-18:1) [mitochondrial membrane] SLIME rxn
   cardiolipin (1-18:0, 2-16:1, 3-16:1, 4-18:1) [mitochondrial membrane] -> 1.40393 cardiolipin backbone [mitochondrial membrane] + 0.508826 C16:1 chain [cytoplasm] + 0.284483 C18:0 chain [cytoplasm] + 0.282467 C18:1 chain [cytoplasm]
   Note: pseudo-reaction part of the SLIMEr formalism (PR #112); units in mg/gDWh

159. cardiolipin (1-18:1, 2-16:1, 3-16:0, 4-16:1) [mitochondrial membrane] SLIME rxn
   cardiolipin (1-18:1, 2-16:1, 3-16:0, 4-16:1) [mitochondrial membrane] -> 1.37789 cardiolipin backbone [mitochondrial membrane] + 0.256429 C16:0 chain [cytoplasm] + 0.508826 C16:1 chain [cytoplasm] + 0.282467 C18:1 chain [cytoplasm]
   Note: pseudo-reaction part of the SLIMEr formalism (PR #112); units in mg/gDWh

160. cardiolipin (1-18:1, 2-16:1, 3-16:1, 4-16:1) [mitochondrial membrane] SLIME rxn
   cardiolipin (1-18:1, 2-16:1, 3-16:1, 4-16:1) [mitochondrial membrane] -> 1.37386 cardiolipin backbone [mitochondrial membrane] + 0.763239 C16:1 chain [cytoplasm] + 0.282467 C18:1 chain [cytoplasm]
   Note: pseudo-reaction part of the SLIMEr formalism (PR #112); units in mg/gDWh

161. cardiolipin (1-18:1, 2-16:1, 3-18:0, 4-16:1) [mitochondrial membrane] SLIME rxn
   cardiolipin (1-18:1, 2-16:1, 3-18:0, 4-16:1) [mitochondrial membrane] -> 1.40594 cardiolipin backbone [mitochondrial membrane] + 0.508826 C16:1 chain [cytoplasm] + 0.284483 C18:0 chain [cytoplasm] + 0.282467 C18:1 chain [cytoplasm]
   Note: pseudo-reaction part of the SLIMEr formalism (PR #112); units in mg/gDWh

162. cardiolipin (1-18:1, 2-16:1, 3-18:1, 4-16:1) [mitochondrial membrane] SLIME rxn
   cardiolipin (1-18:1, 2-16:1, 3-18:1, 4-16:1) [mitochondrial membrane] -> 1.40191 cardiolipin backbone [mitochondrial membrane] + 0.508826 C16:1 chain [cytoplasm] + 0.564934 C18:1 chain [cytoplasm]
   Note: pseudo-reaction part of the SLIMEr formalism (PR #112); units in mg/gDWh

163. cardiolipin (1-18:1, 2-16:1, 3-16:0, 4-18:1) [mitochondrial membrane] SLIME rxn
   cardiolipin (1-18:1, 2-16:1, 3-16:0, 4-18:1) [mitochondrial membrane] -> 1.40594 cardiolipin backbone [mitochondrial membrane] + 0.256429 C16:0 chain [cytoplasm] + 0.254413 C16:1 chain [cytoplasm] + 0.564934 C18:1 chain [cytoplasm]
   Note: pseudo-reaction part of the SLIMEr formalism (PR #112); units in mg/gDWh

164. cardiolipin (1-18:1, 2-16:1, 3-16:1, 4-18:1) [mitochondrial membrane] SLIME rxn
   cardiolipin (1-18:1, 2-16:1, 3-16:1, 4-18:1) [mitochondrial membrane] -> 1.40191 cardiolipin backbone [mitochondrial membrane] + 0.508826 C16:1 chain [cytoplasm] + 0.564934 C18:1 chain [cytoplasm]
   Note: pseudo-reaction part of the SLIMEr formalism (PR #112); units in mg/gDWh

165. cardiolipin (1-16:0, 2-18:1, 3-16:0, 4-16:1) [mitochondrial membrane] SLIME rxn
   cardiolipin (1-16:0, 2-18:1, 3-16:0, 4-16:1) [mitochondrial membrane] -> 1.37991 cardiolipin backbone [mitochondrial membrane] + 0.512858 C16:0 chain [cytoplasm] + 0.254413 C16:1 chain [cytoplasm] + 0.282467 C18:1 chain [cytoplasm]
   Note: pseudo-reaction part of the SLIMEr formalism (PR #112); units in mg/gDWh

166. cardiolipin (1-16:0, 2-18:1, 3-16:1, 4-16:1) [mitochondrial membrane] SLIME rxn
   cardiolipin (1-16:0, 2-18:1, 3-16:1, 4-16:1) [mitochondrial membrane] -> 1.37587 cardiolipin backbone [mitochondrial membrane] + 0.256429 C16:0 chain [cytoplasm] + 0.508826 C16:1 chain [cytoplasm] + 0.282467 C18:1 chain [cytoplasm]
   Note: pseudo-reaction part of the SLIMEr formalism (PR #112); units in mg/gDWh

167. cardiolipin (1-16:0, 2-18:1, 3-18:0, 4-16:1) [mitochondrial membrane] SLIME rxn
   cardiolipin (1-16:0, 2-18:1, 3-18:0, 4-16:1) [mitochondrial membrane] -> 1.40796 cardiolipin backbone [mitochondrial membrane] + 0.256429 C16:0 chain [cytoplasm] + 0.254413 C16:1 chain [cytoplasm] + 0.284483 C18:0 chain [cytoplasm] + 0.282467 C18:1 chain [cytoplasm]
   Note: pseudo-reaction part of the SLIMEr formalism (PR #112); units in mg/gDWh

168. cardiolipin (1-16:0, 2-18:1, 3-18:1, 4-16:1) [mitochondrial membrane] SLIME rxn
   cardiolipin (1-16:0, 2-18:1, 3-18:1, 4-16:1) [mitochondrial membrane] -> 1.40393 cardiolipin backbone [mitochondrial membrane] + 0.256429 C16:0 chain [cytoplasm] + 0.254413 C16:1 chain [cytoplasm] + 0.564934 C18:1 chain [cytoplasm]
   Note: pseudo-reaction part of the SLIMEr formalism (PR #112); units in mg/gDWh

169. cardiolipin (1-16:0, 2-18:1, 3-16:0, 4-18:1) [mitochondrial membrane] SLIME rxn
   cardiolipin (1-16:0, 2-18:1, 3-16:0, 4-18:1) [mitochondrial membrane] -> 1.40796 cardiolipin backbone [mitochondrial membrane] + 0.512858 C16:0 chain [cytoplasm] + 0.564934 C18:1 chain [cytoplasm]
   Note: pseudo-reaction part of the SLIMEr formalism (PR #112); units in mg/gDWh

170. cardiolipin (1-16:0, 2-18:1, 3-16:1, 4-18:1) [mitochondrial membrane] SLIME rxn
   cardiolipin (1-16:0, 2-18:1, 3-16:1, 4-18:1) [mitochondrial membrane] -> 1.40393 cardiolipin backbone [mitochondrial membrane] + 0.256429 C16:0 chain [cytoplasm] + 0.254413 C16:1 chain [cytoplasm] + 0.564934 C18:1 chain [cytoplasm]
   Note: pseudo-reaction part of the SLIMEr formalism (PR #112); units in mg/gDWh

171. cardiolipin (1-16:1, 2-18:1, 3-16:0, 4-16:1) [mitochondrial membrane] SLIME rxn
   cardiolipin (1-16:1, 2-18:1, 3-16:0, 4-16:1) [mitochondrial membrane] -> 1.37789 cardiolipin backbone [mitochondrial membrane] + 0.256429 C16:0 chain [cytoplasm] + 0.508826 C16:1 chain [cytoplasm] + 0.282467 C18:1 chain [cytoplasm]
   Note: pseudo-reaction part of the SLIMEr formalism (PR #112); units in mg/gDWh

172. cardiolipin (1-16:1, 2-18:1, 3-16:1, 4-16:1) [mitochondrial membrane] SLIME rxn
   cardiolipin (1-16:1, 2-18:1, 3-16:1, 4-16:1) [mitochondrial membrane] -> 1.37386 cardiolipin backbone [mitochondrial membrane] + 0.763239 C16:1 chain [cytoplasm] + 0.282467 C18:1 chain [cytoplasm]
   Note: pseudo-reaction part of the SLIMEr formalism (PR #112); units in mg/gDWh

173. cardiolipin (1-16:1, 2-18:1, 3-18:0, 4-16:1) [mitochondrial membrane] SLIME rxn
   cardiolipin (1-16:1, 2-18:1, 3-18:0, 4-16:1) [mitochondrial membrane] -> 1.40594 cardiolipin backbone [mitochondrial membrane] + 0.508826 C16:1 chain [cytoplasm] + 0.284483 C18:0 chain [cytoplasm] + 0.282467 C18:1 chain [cytoplasm]
   Note: pseudo-reaction part of the SLIMEr formalism (PR #112); units in mg/gDWh

174. cardiolipin (1-16:1, 2-18:1, 3-18:1, 4-16:1) [mitochondrial membrane] SLIME rxn
   cardiolipin (1-16:1, 2-18:1, 3-18:1, 4-16:1) [mitochondrial membrane] -> 1.40191 cardiolipin backbone [mitochondrial membrane] + 0.508826 C16:1 chain [cytoplasm] + 0.564934 C18:1 chain [cytoplasm]
   Note: pseudo-reaction part of the SLIMEr formalism (PR #112); units in mg/gDWh

175. cardiolipin (1-16:1, 2-18:1, 3-16:0, 4-18:1) [mitochondrial membrane] SLIME rxn
   cardiolipin (1-16:1, 2-18:1, 3-16:0, 4-18:1) [mitochondrial membrane] -> 1.40594 cardiolipin backbone [mitochondrial membrane] + 0.256429 C16:0 chain [cytoplasm] + 0.254413 C16:1 chain [cytoplasm] + 0.564934 C18:1 chain [cytoplasm]
   Note: pseudo-reaction part of the SLIMEr formalism (PR #112); units in mg/gDWh

176. cardiolipin (1-16:1, 2-18:1, 3-16:1, 4-18:1) [mitochondrial membrane] SLIME rxn
   cardiolipin (1-16:1, 2-18:1, 3-16:1, 4-18:1) [mitochondrial membrane] -> 1.40191 cardiolipin backbone [mitochondrial membrane] + 0.508826 C16:1 chain [cytoplasm] + 0.564934 C18:1 chain [cytoplasm]
   Note: pseudo-reaction part of the SLIMEr formalism (PR #112); units in mg/gDWh

177. cardiolipin (1-18:1, 2-18:1, 3-16:0, 4-16:1) [mitochondrial membrane] SLIME rxn
   cardiolipin (1-18:1, 2-18:1, 3-16:0, 4-16:1) [mitochondrial membrane] -> 1.40594 cardiolipin backbone [mitochondrial membrane] + 0.256429 C16:0 chain [cytoplasm] + 0.254413 C16:1 chain [cytoplasm] + 0.564934 C18:1 chain [cytoplasm]
   Note: pseudo-reaction part of the SLIMEr formalism (PR #112); units in mg/gDWh

178. cardiolipin (1-18:1, 2-18:1, 3-16:1, 4-16:1) [mitochondrial membrane] SLIME rxn
   cardiolipin (1-18:1, 2-18:1, 3-16:1, 4-16:1) [mitochondrial membrane] -> 1.40191 cardiolipin backbone [mitochondrial membrane] + 0.508826 C16:1 chain [cytoplasm] + 0.564934 C18:1 chain [cytoplasm]
   Note: pseudo-reaction part of the SLIMEr formalism (PR #112); units in mg/gDWh

179. cardiolipin (1-18:1, 2-18:1, 3-18:0, 4-16:1) [mitochondrial membrane] SLIME rxn
   cardiolipin (1-18:1, 2-18:1, 3-18:0, 4-16:1) [mitochondrial membrane] -> 1.434 cardiolipin backbone [mitochondrial membrane] + 0.254413 C16:1 chain [cytoplasm] + 0.284483 C18:0 chain [cytoplasm] + 0.564934 C18:1 chain [cytoplasm]
   Note: pseudo-reaction part of the SLIMEr formalism (PR #112); units in mg/gDWh

180. cardiolipin (1-18:1, 2-18:1, 3-18:1, 4-16:1) [mitochondrial membrane] SLIME rxn
   cardiolipin (1-18:1, 2-18:1, 3-18:1, 4-16:1) [mitochondrial membrane] -> 1.42997 cardiolipin backbone [mitochondrial membrane] + 0.254413 C16:1 chain [cytoplasm] + 0.8474 C18:1 chain [cytoplasm]
   Note: pseudo-reaction part of the SLIMEr formalism (PR #112); units in mg/gDWh

181. cardiolipin (1-18:1, 2-18:1, 3-16:0, 4-18:1) [mitochondrial membrane] SLIME rxn
   cardiolipin (1-18:1, 2-18:1, 3-16:0, 4-18:1) [mitochondrial membrane] -> 1.434 cardiolipin backbone [mitochondrial membrane] + 0.256429 C16:0 chain [cytoplasm] + 0.8474 C18:1 chain [cytoplasm]
   Note: pseudo-reaction part of the SLIMEr formalism (PR #112); units in mg/gDWh

182. cardiolipin (1-18:1, 2-18:1, 3-16:1, 4-18:1) [mitochondrial membrane] SLIME rxn
   cardiolipin (1-18:1, 2-18:1, 3-16:1, 4-18:1) [mitochondrial membrane] -> 1.42997 cardiolipin backbone [mitochondrial membrane] + 0.254413 C16:1 chain [cytoplasm] + 0.8474 C18:1 chain [cytoplasm]
   Note: pseudo-reaction part of the SLIMEr formalism (PR #112); units in mg/gDWh

183. cardiolipin (1-16:0, 2-16:1, 3-18:1, 4-18:1) [mitochondrial membrane] SLIME rxn
   cardiolipin (1-16:0, 2-16:1, 3-18:1, 4-18:1) [mitochondrial membrane] -> 1.40393 cardiolipin backbone [mitochondrial membrane] + 0.256429 C16:0 chain [cytoplasm] + 0.254413 C16:1 chain [cytoplasm] + 0.564934 C18:1 chain [cytoplasm]
   Note: pseudo-reaction part of the SLIMEr formalism (PR #112); units in mg/gDWh

184. cardiolipin (1-16:1, 2-16:1, 3-18:1, 4-18:1) [mitochondrial membrane] SLIME rxn
   cardiolipin (1-16:1, 2-16:1, 3-18:1, 4-18:1) [mitochondrial membrane] -> 1.40191 cardiolipin backbone [mitochondrial membrane] + 0.508826 C16:1 chain [cytoplasm] + 0.564934 C18:1 chain [cytoplasm]
   Note: pseudo-reaction part of the SLIMEr formalism (PR #112); units in mg/gDWh

185. cardiolipin (1-18:0, 2-16:1, 3-18:1, 4-18:1) [mitochondrial membrane] SLIME rxn
   cardiolipin (1-18:0, 2-16:1, 3-18:1, 4-18:1) [mitochondrial membrane] -> 1.43198 cardiolipin backbone [mitochondrial membrane] + 0.254413 C16:1 chain [cytoplasm] + 0.284483 C18:0 chain [cytoplasm] + 0.564934 C18:1 chain [cytoplasm]
   Note: pseudo-reaction part of the SLIMEr formalism (PR #112); units in mg/gDWh

186. cardiolipin (1-18:1, 2-16:1, 3-18:1, 4-18:1) [mitochondrial membrane] SLIME rxn
   cardiolipin (1-18:1, 2-16:1, 3-18:1, 4-18:1) [mitochondrial membrane] -> 1.42997 cardiolipin backbone [mitochondrial membrane] + 0.254413 C16:1 chain [cytoplasm] + 0.8474 C18:1 chain [cytoplasm]
   Note: pseudo-reaction part of the SLIMEr formalism (PR #112); units in mg/gDWh

187. cardiolipin (1-16:0, 2-18:1, 3-18:1, 4-18:1) [mitochondrial membrane] SLIME rxn
   cardiolipin (1-16:0, 2-18:1, 3-18:1, 4-18:1) [mitochondrial membrane] -> 1.43198 cardiolipin backbone [mitochondrial membrane] + 0.256429 C16:0 chain [cytoplasm] + 0.8474 C18:1 chain [cytoplasm]
   Note: pseudo-reaction part of the SLIMEr formalism (PR #112); units in mg/gDWh

188. cardiolipin (1-16:1, 2-18:1, 3-18:1, 4-18:1) [mitochondrial membrane] SLIME rxn
   cardiolipin (1-16:1, 2-18:1, 3-18:1, 4-18:1) [mitochondrial membrane] -> 1.42997 cardiolipin backbone [mitochondrial membrane] + 0.254413 C16:1 chain [cytoplasm] + 0.8474 C18:1 chain [cytoplasm]
   Note: pseudo-reaction part of the SLIMEr formalism (PR #112); units in mg/gDWh

Subsystem: SLIME reaction